One subsystem of GCF_002393265.1 (allons42/eBiota), a genome-scale metabolic model of an organism or community that the file does not name: 6 reactions and 5 genes.
The model file names no subsystems; reactions are grouped by the subsystem or pathway that their identifiers have in BiGG, VMH, KEGG or MetaCyc, so a group may be only a fragment of its pathway.

reaction | equation | compartment | EC | gene rule | PMID
Glutamine synthetase | ATP + L-Glutamate + Ammonium => ADP + L-Glutamine + H+ + Phosphate | cytosol | 6.3.1.2 | WP_005225167.1 | -
Glutamate synthase  NADH2 | 2-Oxoglutarate + L-Glutamine + H+ + NADH => 2 L-Glutamate + NAD+ | cytosol | 1.4.1.14 | WP_081118413.1 | -
Glutamate Decarboxylase | L-Glutamate + H+ => 4-Aminobutanoate + CO2 | cytosol | 4.1.1.15 | WP_005233215.1 | -
Glutamate dehydrogenase  NAD | L-Glutamate + H2O + NAD+ => 2-Oxoglutarate + H+ + NADH + Ammonium | cytosol | 1.4.1.4 | WP_096742399.1 | -
Glutamate dehydrogenase (NADP) | L-Glutamate + H2O + NADP+ <=> 2-Oxoglutarate + H+ + NADPH + Ammonium | cytosol | 1.4.1.4 | WP_096742399.1 | -
Glutamate synthase (NADPH) | 2-Oxoglutarate + L-Glutamine + H+ + NADPH => 2 L-Glutamate + NADP+ | cytosol | 1.4.1.13 | WP_096742362.1 or (WP_081118413.1 and WP_096742362.1) | -

Genes: WP_005225167.1, WP_005233215.1, WP_096742399.1, WP_081118413.1, WP_096742362.1

Subsystem: Glutamate metabolism